phaeogem Ectocarpus sp6 SP: folate transformations II
Organism: Ectocarpus
9 reactions and 20 genes.

reaction | equation | compartment | EC | gene rule | PMID
5-FORMYL-THF-CYCLO-LIGASE-RXN: 5-Formyltetrahydrofolate cyclo-ligase (ADP-forming) | a (6S)-5-formyltetrahydrofolate + ATP → a 5,10-methenyltetrahydrofolate + ADP + phosphate | cytosol | - | (Ecto_sp6_S_contig39_11173_1) or (Ecto_sp6_S_contig11_1429_1) | -
METHENYLTHFCYCLOHYDRO-RXN: 5,10-Methenyltetrahydrofolate 5-hydrolase(decyclizing) | a 5,10-methenyltetrahydrofolate + H2O ⇌ an N10-formyltetrahydrofolate + H+ | cytosol | - | (Ecto_sp6_S_contig31_9456_1) or (Ecto_sp6_S_contig59_14439_1) or (Ecto_sp6_S_contig72_16372_1) | -
METHYLENETHFDEHYDROG-NADP-RXN: 5,10-methylenetetrahydrofolate:NADP+ oxidoreductase | a 5,10-methylenetetrahydrofolate + NADP+ ⇌ a 5,10-methenyltetrahydrofolate + NADPH | cytosol | - | (Ecto_sp6_S_contig59_14439_1) or (Ecto_sp6_S_contig31_9456_1) or (Ecto_sp6_S_contig37_10765_1) or (Ecto_sp6_S_contig72_16372_1) | -
HOMOCYSMETB12-RXN: 5-Methyltetrahydrofolate:L-homocysteine S-methyltransferase | a 5-methyltetrahydrofolate + L-homocysteine → L-methionine + a tetrahydrofolate | cytosol | - | (Ecto_sp6_S_contig16_4377_1) or (Ecto_sp6_S_contig16_4378_1 and Ecto_sp6_S_contig16_4377_1) or (Ecto_sp6_S_contig64_15281_1) | -
FORMATETHFLIG-RXN: Formate:tetrahydrofolate ligase (ADP-forming) | a tetrahydrofolate + ATP + formate → an N10-formyltetrahydrofolate + ADP + phosphate | cytosol | - | (Ecto_sp6_S_contig59_14439_1) or (Ecto_sp6_S_contig31_9456_1) | -
GCVMULTI-RXN: glycine synthase | a tetrahydrofolate + NAD+ + glycine ⇌ CO2 + NADH + a 5,10-methylenetetrahydrofolate + ammonium | cytosol | - | (Ecto_sp6_S_contig15_4101_1) or (Ecto_sp6_S_contig15_4102_1) | -
GLYOHMETRANS-RXN: 5,10-Methylenetetrahydrofolate:glycine hydroxymethyltransferase | L-serine + a tetrahydrofolate ⇌ glycine + a 5,10-methylenetetrahydrofolate + H2O | cytosol | - | (Ecto_sp6_S_contig51_13562_1) or (Ecto_sp6_S_contig115_1691_1) or (Ecto_sp6_S_contig31_9478_1) or (Ecto_sp6_S_contig144_3795_1) or (Ecto_sp6_S_contig51_13562_1 and Ecto_sp6_S_contig115_1691_1) | -
THYMIDYLATESYN-RXN: 5,10-Methylenetetrahydrofolate:dUMP C-methyltransferase | a 5,10-methylenetetrahydrofolate + dUMP → dTMP + a 7,8-dihydrofolate | cytosol | - | (Ecto_sp6_S_contig11_1430_1) or (Ecto_sp6_S_contig12_2193_1) or (Ecto_sp6_S_contig38_10932_1) or (Ecto_sp6_S_contig66_15474_1) | -
DIHYDROFOLATEREDUCT-RXN: 5,6,7,8-Tetrahydrofolate:NADP+ oxidoreductase | a 7,8-dihydrofolate + NADPH + H+ → a tetrahydrofolate + NADP+ | cytosol | - | (Ecto_sp6_S_contig11_1430_1) or (Ecto_sp6_S_contig66_15553_1) or (Ecto_sp6_S_contig12_2193_1) | -